A KEGG organism pathway
Organism: Streptomyces sp. 11-1-2 (Prokaryotes > Bacteria > Actinomycetota > Streptomyces)
Derived from the reference map by orthology, which does not show that the pathway is active here.
Only part of this genome's gene assignments is listed here.

Reactions:
* N-Acetyl-L-glutamate => N-Acetyl-L-glutamate 5-phosphate. ATP + N-Acetyl-L-glutamate <=> ADP + N-Acetyl-L-glutamate 5-phosphate (R02649, EC 2.7.2.8). Catalysed by acetylglutamate kinase: argB (CGL27_37995).
* N-(L-Arginino)succinate => L-Arginine + Fumarate. N-(L-Arginino)succinate <=> Fumarate + L-Arginine (R01086, EC 4.3.2.1). Catalysed by argininosuccinate lyase: argH (CGL27_38090).
* L-Glutamine => Carbamoyl phosphate. 2 ATP + L-Glutamine + HCO3- + H2O <=> 2 ADP + Orthophosphate + L-Glutamate + Carbamoyl phosphate (R00575, EC 6.3.5.5). Catalysed by carbamoyl-phosphate synthase large subunit: carB (CGL27_38625).
* L-Glutamine => Ammonia. L-Glutamine + H2O <=> L-Glutamate + Ammonia (R00256, EC 6.3.5.5). Catalysed by carbamoyl-phosphate synthase large subunit: carB.
* 2-Oxoglutarate => L-Glutamate. L-Aspartate + 2-Oxoglutarate <=> Oxaloacetate + L-Glutamate (R00355, EC 2.6.1.1). Catalysed by aspartate aminotransferase: CGL27_00390, CGL27_03020, CGL27_39095.

The pathway described above: Arginine biosynthesis - Streptomyces sp. 11-1-2
KEGG pathway strq00220
Class: Metabolism > Amino acid metabolism

Modules complete in this genome:
* Ornithine-ammonia cycle (M00978)
